SRR9220617.asm1 (Gibbons-Lab/2021_microbiome_course_data): Tyrosine, Tryptophan, and Phenylalanine Metabolism
Organism: an organism or community that the file does not name
25 reactions and 36 genes.
The model file names no subsystems; reactions are grouped by the subsystem or pathway that their identifiers have in BiGG, VMH, KEGG or MetaCyc, so a group may be only a fragment of its pathway.

reaction | equation | compartment | EC | gene rule | PMID
ALDD20y: Aldehyde dehydrogenase  indole 3 acetaldehyde  NADP | H2O + Indole 3 acetaldehyde + NADP+ -> 2 H+ + Indole 3 acetate + NADPH | cytosol | 1.2.1.5 | k141_179_44 or k141_51_135 | -
DDPA: 3-deoxy-D-arabino-heptulosonate 7-phosphate synthetase | D-Erythrose 4-phosphate + H2O + Phosphoenolpyruvate -> 2-Dehydro-3-deoxy-D-arabino-heptonate 7-phosphate + Phosphate | cytosol | 2.5.1.54 | k141_51_94 or k141_86_8 or k141_98_52 | -
DHQS: 3-dehydroquinate synthase | 2-Dehydro-3-deoxy-D-arabino-heptonate 7-phosphate -> 3-Dehydroquinate + Phosphate | cytosol | 4.2.3.4 | k141_212_110 or k141_69_168 | -
DHQTi: 3-dehydroquinate dehydratase, irreversible | 3-Dehydroquinate -> 3-Dehydroshikimate + H2O | cytosol | 4.2.1.10 | k141_212_110 or k141_51_82 or k141_86_1 | -
SHK3Dr: Shikimate dehydrogenase | 3-Dehydroshikimate + H+ + NADPH <-> NADP+ + Shikimate | cytosol | 1.1.1.25, 1.1.1.282 | k141_11_3 or k141_212_110 or k141_51_81 | -
SHKK: Shikimate kinase | ATP + Shikimate -> ADP + H+ + Shikimate 5-phosphate | cytosol | 2.7.1.71 | k141_134_106 or k141_212_110 or k141_69_167 or k141_69_168 | -
PSCVT: 3-phosphoshikimate 1-carboxyvinyltransferase | Phosphoenolpyruvate + Shikimate 5-phosphate <-> 5-O-(1-Carboxyvinyl)-3-phosphoshikimate + Phosphate | cytosol | 2.5.1.19 | k141_212_110 | -
CHORS: Chorismate synthase | 5-O-(1-Carboxyvinyl)-3-phosphoshikimate -> Chorismate + Phosphate | cytosol | 4.2.3.5 | k141_139_146 | -
ANS: Anthranilate synthase | Chorismate + L-Glutamine -> Anthranilate + L-Glutamate + H+ + Pyruvate | cytosol | 4.1.3.27 | k141_52_10 or k141_52_11 or k141_69_191 or (k141_32_8 and k141_52_11) or (k141_51_200 and k141_69_191) or (k141_52_10 and k141_52_11) or (k141_52_11 and k141_69_191) | -
ANPRT: Anthranilate phosphoribosyltransferase | Anthranilate + 5-Phospho-alpha-D-ribose 1-diphosphate -> Diphosphate + N-(5-Phospho-D-ribosyl)anthranilate | cytosol | 2.4.2.18 | k141_52_10 or k141_52_11 | -
PRAIi: Phosphoribosylanthranilate isomerase (irreversible) | N-(5-Phospho-D-ribosyl)anthranilate -> 1-(2-Carboxyphenylamino)-1-deoxy-D-ribulose 5-phosphate | cytosol | 5.3.1.24 | k141_32_7 or k141_52_9 | -
IGPS: Indole-3-glycerol-phosphate synthase | 1-(2-Carboxyphenylamino)-1-deoxy-D-ribulose 5-phosphate + H+ -> C'-(3-Indolyl)-glycerol 3-phosphate + CO2 + H2O | cytosol | 4.1.1.48 | k141_52_9 or k141_69_191 | -
TRPS1: Tryptophan synthase (indoleglycerol phosphate) | C'-(3-Indolyl)-glycerol 3-phosphate + L-Serine -> Glyceraldehyde 3-phosphate + H2O + L-Tryptophan | cytosol | 4.2.1.20 | k141_52_7 or k141_52_8 or (k141_52_7 and k141_52_8) | -
TRPAS2: Tryptophanase (L-tryptophan) | H2O + L-Tryptophan <-> Indole + Ammonium + Pyruvate | cytosol | 4.1.99.1 | k141_127_43 | -
TRPS2: Tryptophan synthase (indole) | Indole + L-Serine -> H2O + L-Tryptophan | cytosol | 4.2.1.122, 4.2.1.20 | k141_52_8 or (k141_52_7 and k141_52_8) | -
TRPS3: Tryptophan synthase (indoleglycerol phosphate) | C'-(3-Indolyl)-glycerol 3-phosphate -> Glyceraldehyde 3-phosphate + Indole | cytosol | 4.1.2.8, 4.2.1.20 | k141_52_7 or k141_52_8 or (k141_52_7 and k141_52_8) | -
PHETA1: Phenylalanine transaminase | 2-Oxoglutarate + L-Phenylalanine <-> L-Glutamate + Phenylpyruvate | cytosol | 2.6.1.1, 2.6.1.5, 2.6.1.57, 2.6.1.9 | k141_139_110 or k141_139_185 or k141_188_48 or k141_212_130 or k141_26_6 or k141_32_10 or k141_51_11 or k141_52_128 or k141_98_188 | -
TYRTA: Tyrosine transaminase | 2-Oxoglutarate + L-Tyrosine <-> 3-(4-Hydroxyphenyl)pyruvate + L-Glutamate | cytosol | 2.6.1.1, 2.6.1.5, 2.6.1.57, 2.6.1.9 | k141_139_110 or k141_139_185 or k141_188_48 or k141_212_130 or k141_26_6 or k141_32_10 or k141_51_11 or k141_52_128 or k141_98_188 | -
TYRTAi: Tyrosine transaminase  irreversible | 3-(4-Hydroxyphenyl)pyruvate + L-Glutamate -> 2-Oxoglutarate + L-Tyrosine | cytosol | 2.6.1.1, 2.6.1.5, 2.6.1.57, 2.6.1.9 | k141_188_48 or k141_98_188 | -
CHORM: Chorismate mutase | Chorismate -> Prephenate | cytosol | 5.4.99.5 | k141_86_6 or k141_86_7 | -
PPND: Prephenate dehydrogenase | NAD+ + Prephenate -> 3-(4-Hydroxyphenyl)pyruvate + CO2 + NADH | cytosol | 1.3.1.12 | k141_86_7 | -
PPNDH: Prephenate dehydratase | H+ + Prephenate -> CO2 + H2O + Phenylpyruvate | cytosol | 4.2.1.51, 4.2.1.91 | k141_86_6 | -
QUINDH: Quinate dehydrogenase | NAD+ + Quinate -> 3-Dehydroquinate + H+ + NADH | cytosol | 1.1.1.24, 1.1.1.282 | k141_51_81 | -
QUINDHyi: Quinate dehydrogenase (NADP) | NADP+ + Quinate -> 3-Dehydroquinate + H+ + NADPH | cytosol | - | k141_51_81 | -
TYRPpp: Phospho-L-tyrosine phosphatase (periplasmic) | H2O + Phosphotyrosine -> Phosphate + L-Tyrosine | periplasm | - | k141_188_50 | -